One subsystem of 1310.5 (emmamglass/ProbioticsAndWomensHealth), a genome-scale metabolic model of Streptococcus sobrinus: 4 reactions and 5 genes.
The model file names no subsystems; reactions are grouped by the subsystem or pathway that their identifiers have in BiGG, VMH, KEGG or MetaCyc, so a group may be only a fragment of its pathway.
The model names genes by KEGG entries, such as pagh:NIES204_08170. These are probably homologs, not this organism's own genes.

reaction | equation | compartment | EC | gene rule | PMID
Sphinganine Nadp 3 Oxidoreductase | Sphinganine + NADP <=> 3-Dehydrosphinganine + NADPH + H+ | cytosol | 1.1.1.102 | pagh:NIES204_08170 | -
Sulfatide sulfohydrolase | Sulfatide + H2O <=> Sulfate + H+ + Cerebroside | cytosol | 3.1.6.1, 3.1.6.8 | gms:SOIL9_64410 or vir:X953_15095 | -
Acylneuraminyl hydrolase | Cerebroside + 5-acetamido-3,5-dideoxy-D-glycero-beta-D-galacto-non-2-ulopyranosonate <=> GM4 + H2O | cytosol | 3.2.1.18 | strn:SNAG_0542 | -
R06099 | LacCer + H2O <=> alpha-D-Galactose + Glucocerebroside | cytosol | 3.2.1.23 | lrs:PX52LOC_03356 | -

Subsystem: Sphingolipid metabolism